A KEGG organism pathway
Organism: Neisseria animaloris (Prokaryotes > Bacteria > Betaproteobacteria > Neisseria) (part 3 of 6)
Genes are placed on KEGG's reference pathway by orthology. The organism may not use every step.

Reaction sequence 32:
Step 2: D-Glucono-1,5-lactone 6-phosphate <=> 6-Phospho-D-gluconate. Reaction R02035 (pgl), as in step 2 of reaction sequence 3.
Step 3: 6-Phospho-D-gluconate <=> 2-Dehydro-3-deoxy-6-phospho-D-gluconate. 6-Phospho-D-gluconate <=> 2-Dehydro-3-deoxy-6-phospho-D-gluconate + H2O (R02036, EC 4.2.1.12). Catalysed by phosphogluconate dehydratase: ilvD_1 (NCTC12227_00440).
Step 4: 2-Dehydro-3-deoxy-6-phospho-D-gluconate <=> D-Glyceraldehyde 3-phosphate + Pyruvate (R05605, EC 4.1.2.14). Catalysed by 2-dehydro-3-deoxyphosphogluconate aldolase / (4S)-4-hydroxy-2-oxoglutarate aldolase: eda (NCTC12227_00439).

Reaction sequence 33:
Step 1: Glycine + Lipoylprotein <=> [Protein]-S8-aminomethyldihydrolipoyllysine + CO2 (R03425, EC 1.4.4.2). Catalysed by glycine cleavage system P protein (glycine dehydrogenase): gcvP (NCTC12227_01498).
Step 2: [Protein]-S8-aminomethyldihydrolipoyllysine + Tetrahydrofolate <=> Dihydrolipoylprotein + 5,10-Methylenetetrahydrofolate + Ammonia (R04125, EC 2.1.2.10). Catalysed by glycine cleavage system T protein (aminomethyltransferase): gcvT (NCTC12227_01517).
Step 3: Dihydrolipoylprotein <=> Lipoylprotein. Dihydrolipoylprotein + NAD+ <=> Lipoylprotein + NADH + H+ (R03815, EC 1.8.1.4). Catalysed by dihydrolipoyl dehydrogenase: pdhD, lpd, lpdA.
Step 4: From the substrate of step 2: Glycine + Tetrahydrofolate <=> Ammonia + 5,10-Methylenetetrahydrofolate. Glycine + Tetrahydrofolate + NAD+ <=> 5,10-Methylenetetrahydrofolate + Ammonia + CO2 + NADH + H+ (R01221, EC 1.4.1.27). Catalysed by glycine cleavage system P protein (glycine dehydrogenase): gcvP; dihydrolipoyl dehydrogenase: pdhD, lpd, lpdA; glycine cleavage system T protein (aminomethyltransferase): gcvT; glycine cleavage system H protein: gcvH (NCTC12227_01520).

Reaction sequence 34:
Step 1: 3-Methyl-2-oxobutanoic acid + Acetyl-CoA <=> alpha-Isopropylmalate. alpha-Isopropylmalate + CoA <=> Acetyl-CoA + 3-Methyl-2-oxobutanoic acid + H2O (R01213, EC 2.3.3.13). Catalysed by 2-isopropylmalate synthase: leuA (NCTC12227_01521).
Step 2: alpha-Isopropylmalate => (2R,3S)-3-Isopropylmalate. alpha-Isopropylmalate <=> 2-Isopropylmaleate + H2O (R03968, EC 4.2.1.33). Catalysed by 3-isopropylmalate/(R)-2-methylmalate dehydratase large subunit: leuC (NCTC12227_00916); 3-isopropylmalate/(R)-2-methylmalate dehydratase small subunit: leuD1 (NCTC12227_00918). Then: (2R,3S)-3-Isopropylmalate <=> 2-Isopropylmaleate + H2O (R04001, EC 4.2.1.33). Catalysed by 3-isopropylmalate/(R)-2-methylmalate dehydratase large subunit: leuC; 3-isopropylmalate/(R)-2-methylmalate dehydratase small subunit: leuD1.
Step 3: (2R,3S)-3-Isopropylmalate <=> 4-Methyl-2-oxopentanoate. (2R,3S)-3-Isopropylmalate + NAD+ <=> (2S)-2-Isopropyl-3-oxosuccinate + NADH + H+ (R04426, EC 1.1.1.85). Catalysed by 3-isopropylmalate dehydrogenase: leuB (NCTC12227_01054). Then: 4-Methyl-2-oxopentanoate + CO2 <=> (2S)-2-Isopropyl-3-oxosuccinate (R01652). Non-enzymatic.

Reaction sequence 35 (genes listed for only part of it):
Step 1: Acetyl-CoA <=> Malonyl-CoA. ATP + Acetyl-CoA + HCO3- <=> ADP + Orthophosphate + Malonyl-CoA (R00742, EC 6.4.1.2). Catalysed by acetyl-CoA carboxylase, biotin carboxylase subunit: accC (NCTC12227_01690); acetyl-CoA carboxylase carboxyl transferase subunit alpha: accA (NCTC12227_00907); acetyl-CoA carboxylase carboxyl transferase subunit beta: accD (NCTC12227_01267); acetyl-CoA carboxylase biotin carboxyl carrier protein: accB (NCTC12227_01689).
Step 2: Malonyl-CoA <=> Malonyl-[acyl-carrier protein]. Malonyl-CoA + Acyl-carrier protein <=> CoA + Malonyl-[acyl-carrier protein] (R01626, EC 2.3.1.39). Catalysed by [acyl-carrier-protein] S-malonyltransferase: fabD (NCTC12227_01539).
Step 3: From the substrate of step 1: Acetyl-CoA <=> Acetyl-[acyl-carrier protein]. Reaction R01624. No gene is listed for this step.
Step 4: Acetyl-[acyl-carrier protein] + Malonyl-[acyl-carrier protein] <=> Acetoacetyl-[acp]. Reaction R04355 (fabF2_2, fabF, fabF2_1), as in step 1 of reaction sequence 1.
Alternative to steps 3-4: Acetyl-CoA + Malonyl-[acyl-carrier protein] <=> Acetoacetyl-[acp]. Acetyl-CoA + Malonyl-[acyl-carrier protein] <=> Acetoacetyl-[acp] + CoA + CO2 (R10707, EC 2.3.1.180). Catalysed by 3-oxoacyl-[acyl-carrier-protein] synthase III: fabH (NCTC12227_01537).

Reaction sequence 36:
Step 1: D-Glucose 1-phosphate <=> dTDP-glucose. dTTP + D-Glucose 1-phosphate <=> Diphosphate + dTDP-glucose (R02328, EC 2.7.7.24). Catalysed by glucose-1-phosphate thymidylyltransferase: rfbA (NCTC12227_01273).
Step 2: dTDP-glucose <=> dTDP-4-oxo-6-deoxy-D-glucose. dTDP-glucose <=> dTDP-4-oxo-6-deoxy-D-glucose + H2O (R06513, EC 4.2.1.46). Catalysed by dTDP-glucose 4,6-dehydratase: rffG (NCTC12227_01272).
Step 3: dTDP-4-oxo-6-deoxy-D-glucose <=> dTDP-4-dehydro-beta-L-rhamnose (R06514, EC 5.1.3.13). Catalysed by dTDP-4-dehydrorhamnose 3,5-epimerase: rfbC1 (NCTC12227_01274), rmlC (NCTC12227_01556).
Step 4: dTDP-4-dehydro-beta-L-rhamnose <=> dTDP-L-rhamnose. dTDP-L-rhamnose + NADP+ <=> dTDP-4-dehydro-beta-L-rhamnose + NADPH + H+ (R02777, EC 1.1.1.133). Catalysed by dTDP-4-dehydrorhamnose reductase: rfbD (NCTC12227_01275).

Reaction sequence 37:
Step 1: Octanoyl-[acp] <=> [Lipoyl-carrier protein E2]-N6-octanoyl-L-lysine. Octanoyl-[acp] + Lipoyl-carrier protein E2 <=> [Lipoyl-carrier protein E2]-N6-octanoyl-L-lysine + Acyl-carrier protein (R12427, EC 2.3.1.181). Catalysed by lipoyl(octanoyl) transferase: lipB_2 (NCTC12227_00818).
Step 2: [Lipoyl-carrier protein E2]-N6-octanoyl-L-lysine <=> Enzyme N6-(dihydrolipoyl)lysine. [Lipoyl-carrier protein E2]-N6-octanoyl-L-lysine + [Fe-S] cluster scaffold protein carrying a [4Fe-4S]2+ cluster + 2 S-Adenosyl-L-methionine + 2 Reduced [2Fe-2S] ferredoxin + 8 H+ <=> Enzyme N6-(dihydrolipoyl)lysine + [Fe-S] cluster scaffold protein + 2 Hydrogen sulfide + 4 Fe2+ + 2 L-Methionine + 2 5'-Deoxyadenosine + 2 Oxidized [2Fe-2S] ferredoxin (R12423, EC 2.8.1.8). Catalysed by lipoyl synthase: lipA_2 (NCTC12227_00817).
Step 3: From the substrate of step 1: Octanoyl-[acp] <=> [Glycine cleavage system H]-N6-octanoyl-L-lysine. Octanoyl-[acp] + Glycine cleavage system H <=> [Glycine cleavage system H]-N6-octanoyl-L-lysine + Acyl-carrier protein (R12428, EC 2.3.1.181). Catalysed by lipoyl(octanoyl) transferase: lipB_2.
Step 4: [Glycine cleavage system H]-N6-octanoyl-L-lysine <=> Dihydrolipoylprotein. [Glycine cleavage system H]-N6-octanoyl-L-lysine + [Fe-S] cluster scaffold protein carrying a [4Fe-4S]2+ cluster + 2 S-Adenosyl-L-methionine + 2 Reduced [2Fe-2S] ferredoxin + 8 H+ <=> Dihydrolipoylprotein + [Fe-S] cluster scaffold protein + 2 Hydrogen sulfide + 4 Fe2+ + 2 L-Methionine + 2 5'-Deoxyadenosine + 2 Oxidized [2Fe-2S] ferredoxin (R12424, EC 2.8.1.8). Catalysed by lipoyl synthase: lipA_2.

Reaction sequence 38:
Step 1: 1,6-Anhydro-N-acetyl-beta-muramate <=> N-Acetylmuramic acid 6-phosphate. ATP + 1,6-Anhydro-N-acetyl-beta-muramate + H2O <=> ADP + N-Acetylmuramic acid 6-phosphate (R12755, EC 2.7.1.170). Catalysed by anhydro-N-acetylmuramic acid kinase: anmK (NCTC12227_00152).
Step 2: N-Acetylmuramic acid 6-phosphate <=> N-Acetylmuramate. N-Acetylmuramic acid 6-phosphate + H2O <=> N-Acetylmuramate + Orthophosphate (R11785, EC 3.1.3.105). Catalysed by N-acetyl-D-muramate 6-phosphate phosphatase: gph_2 (NCTC12227_01365).
Step 3: N-Acetylmuramate <=> N-Acetylmuramic acid alpha-1-phosphate. N-Acetylmuramate + ATP <=> N-Acetylmuramic acid alpha-1-phosphate + ADP (R11024, EC 2.7.1.221). Catalysed by N-acetylmuramate 1-kinase: NCTC12227_00332.
Step 4: N-Acetylmuramic acid alpha-1-phosphate <=> UDP-N-acetylmuramate. N-Acetylmuramic acid alpha-1-phosphate + UTP <=> UDP-N-acetylmuramate + Diphosphate (R11025, EC 2.7.7.99). Catalysed by N-acetyl-alpha-D-muramate 1-phosphate uridylyltransferase: rmlA2 (NCTC12227_02125).

Reaction sequence 39:
Step 1: Chorismate <=> Prephenate (R01715, EC 5.4.99.5). Catalysed by chorismate mutase / prephenate dehydratase: pheA (NCTC12227_00183).
Step 2: Prephenate <=> Phenylpyruvate. Prephenate <=> Phenylpyruvate + H2O + CO2 (R01373, EC 4.2.1.51). Catalysed by chorismate mutase / prephenate dehydratase: pheA.
Step 3: Phenylpyruvate <=> L-Phenylalanine. L-Phenylalanine + 2-Oxoglutarate <=> Phenylpyruvate + L-Glutamate (R00694, EC 2.6.1.1, 2.6.1.57, 2.6.1.9). Catalysed by aspartate aminotransferase: aspC (NCTC12227_01364); histidinol-phosphate aminotransferase: hisC; aromatic-amino-acid transaminase: tyrB (NCTC12227_01359).

Reaction sequence 40:
Step 1: Chorismate <=> Prephenate. Reaction R01715 (pheA), as in step 1 of reaction sequence 39.
Step 2: Prephenate <=> 3-(4-Hydroxyphenyl)pyruvate. Prephenate + NAD+ <=> 3-(4-Hydroxyphenyl)pyruvate + CO2 + NADH + H+ (R01728, EC 1.3.1.12). Catalysed by prephenate dehydrogenase: tyrC (NCTC12227_01728).
Step 3: 3-(4-Hydroxyphenyl)pyruvate <=> L-Tyrosine. L-Tyrosine + 2-Oxoglutarate <=> 3-(4-Hydroxyphenyl)pyruvate + L-Glutamate (R00734, EC 2.6.1.1, 2.6.1.57, 2.6.1.9). Catalysed by aspartate aminotransferase: aspC; histidinol-phosphate aminotransferase: hisC; aromatic-amino-acid transaminase: tyrB.

Reaction sequence 41:
Step 1: L-Glutamate <=> L-Glutamyl 5-phosphate. ATP + L-Glutamate <=> ADP + L-Glutamyl 5-phosphate (R00239, EC 2.7.2.11). Catalysed by glutamate 5-kinase: proB (NCTC12227_02095).
Step 2: L-Glutamyl 5-phosphate <=> L-Glutamate 5-semialdehyde. L-Glutamate 5-semialdehyde + Orthophosphate + NADP+ <=> L-Glutamyl 5-phosphate + NADPH + H+ (R03313, EC 1.2.1.41). Catalysed by glutamate-5-semialdehyde dehydrogenase: proA (NCTC12227_01086).
Step 3: L-Glutamate 5-semialdehyde <=> (S)-1-Pyrroline-5-carboxylate. L-Glutamate 5-semialdehyde <=> (S)-1-Pyrroline-5-carboxylate + H2O (R03314). Non-enzymatic.
Step 4: (S)-1-Pyrroline-5-carboxylate <=> L-Proline. L-Proline + NADP+ <=> (S)-1-Pyrroline-5-carboxylate + NADPH + H+ (R01251, EC 1.5.1.2). Catalysed by pyrroline-5-carboxylate reductase: proC (NCTC12227_01965).

Reaction sequence 42:
Step 1: alpha-D-Glucose <=> alpha-D-Glucose 6-phosphate. ATP + alpha-D-Glucose <=> ADP + alpha-D-Glucose 6-phosphate (R01786, EC 2.7.1.2). Catalysed by glucokinase: glk (NCTC12227_00443).
Step 2: alpha-D-Glucose 6-phosphate <=> D-Glucose 1-phosphate. D-Glucose 1-phosphate <=> alpha-D-Glucose 6-phosphate (R00959, EC 5.4.2.2). Catalysed by phosphomannomutase / phosphoglucomutase: algC (NCTC12227_01175).
Step 3: D-Glucose 1-phosphate <=> UDP-glucose. UTP + D-Glucose 1-phosphate <=> Diphosphate + UDP-glucose (R00289, EC 2.7.7.9). Catalysed by UTP--glucose-1-phosphate uridylyltransferase: gtaB (NCTC12227_00544).

Reaction sequence 43:
Step 1: Phosphatidate <=> CDP-diacylglycerol. CTP + Phosphatidate <=> Diphosphate + CDP-diacylglycerol (R01799, EC 2.7.7.41). Catalysed by phosphatidate cytidylyltransferase: cdsA_2 (NCTC12227_02108).
Step 2: CDP-diacylglycerol <=> Phosphatidylserine. CDP-diacylglycerol + L-Serine <=> CMP + Phosphatidylserine (R01800, EC 2.7.8.8). Catalysed by CDP-diacylglycerol---serine O-phosphatidyltransferase: pcs (NCTC12227_01224).
Step 3: Phosphatidylserine <=> Phosphatidylethanolamine. Phosphatidylserine <=> Phosphatidylethanolamine + CO2 (R02055, EC 4.1.1.65). Catalysed by phosphatidylserine decarboxylase: NCTC12227_00530.

Reaction sequence 44:
Step 1: Carbamoyl phosphate + L-Ornithine <=> L-Citrulline. Carbamoyl phosphate + L-Ornithine <=> Orthophosphate + L-Citrulline (R01398, EC 2.1.3.3). Catalysed by ornithine carbamoyltransferase: arcB (NCTC12227_00148).
Step 2: L-Citrulline + L-Aspartate <=> N-(L-Arginino)succinate. ATP + L-Citrulline + L-Aspartate <=> AMP + Diphosphate + N-(L-Arginino)succinate (R01954, EC 6.3.4.5). Catalysed by argininosuccinate synthase: argG (NCTC12227_00251).
Step 3: N-(L-Arginino)succinate <=> L-Arginine + Fumarate. N-(L-Arginino)succinate <=> Fumarate + L-Arginine (R01086, EC 4.3.2.1). Catalysed by argininosuccinate lyase: argH (NCTC12227_01378).

Reaction sequence 45:
Step 1: L-Serine <=> O-Acetyl-L-serine. L-Serine + Acetyl-CoA <=> O-Acetyl-L-serine + CoA (R00586, EC 2.3.1.30). Catalysed by serine O-acetyltransferase: cysE (NCTC12227_01660).
Step 2: O-Acetyl-L-serine + Hydrogen sulfide <=> L-Cysteine. O-Acetyl-L-serine + Hydrogen sulfide <=> L-Cysteine + Acetate (R00897, EC 2.5.1.47). Catalysed by cysteine synthase: cysK (NCTC12227_00890).

Reaction sequence 46:
Step 1: L-Glutamate <=> gamma-L-Glutamyl-L-cysteine. ATP + L-Glutamate + L-Cysteine <=> ADP + Orthophosphate + gamma-L-Glutamyl-L-cysteine (R00894, EC 6.3.2.2). Catalysed by glutamate---cysteine ligase: NCTC12227_00915.
Step 2: gamma-L-Glutamyl-L-cysteine <=> Glutathione. ATP + gamma-L-Glutamyl-L-cysteine + Glycine <=> ADP + Orthophosphate + Glutathione (R00497, EC 6.3.2.3). Catalysed by glutathione synthase: gshB (NCTC12227_00702).

Reaction sequence 47:
Step 1: Acetyl-CoA <=> Acetyl phosphate. Acetyl-CoA + Orthophosphate <=> CoA + Acetyl phosphate (R00230, EC 2.3.1.8). Catalysed by phosphate acetyltransferase: pta (NCTC12227_00190).
Step 2: Acetyl phosphate <=> Acetate. ATP + Acetate <=> ADP + Acetyl phosphate (R00315, EC 2.7.2.1). Catalysed by acetate kinase: ackA (NCTC12227_00735).

Reaction sequence 48:
Step 1: L-Proline <=> (S)-1-Pyrroline-5-carboxylate. L-Proline + Quinone <=> (S)-1-Pyrroline-5-carboxylate + Hydroquinone (R01253, EC 1.5.5.2). Catalysed by RHH-type transcriptional regulator, proline utilization regulon repressor / proline dehydrogenase / delta 1-pyrroline-5-carboxylate dehydrogenase: putA (NCTC12227_00204).
Step 2: (S)-1-Pyrroline-5-carboxylate <=> L-Glutamate 5-semialdehyde. L-Glutamate 5-semialdehyde <=> (S)-1-Pyrroline-5-carboxylate + H2O (R03314). Non-enzymatic.
Step 3: L-Glutamate 5-semialdehyde <=> L-Glutamate. L-Glutamate 5-semialdehyde + NADP+ + H2O <=> L-Glutamate + NADPH + H+ (R13148, EC 1.2.1.88). Catalysed by RHH-type transcriptional regulator, proline utilization regulon repressor / proline dehydrogenase / delta 1-pyrroline-5-carboxylate dehydrogenase: putA.

Reaction sequence 49 (genes listed for only part of it):
Step 1: CO2 + D-Ribulose 1,5-bisphosphate <=> 3-Phospho-D-glycerate. Reaction R00024. No gene is listed for this step.
Step 2: 3-Phospho-D-glycerate <=> 3-Phospho-D-glyceroyl phosphate. Reaction R01512 (pgk), as in step 3 of reaction sequence 20.
Step 3: 3-Phospho-D-glyceroyl phosphate <=> D-Glyceraldehyde 3-phosphate. Reaction R01061 (gap1, gap), as in step 2 of reaction sequence 20.
Step 4: D-Glyceraldehyde 3-phosphate <=> Glycerone phosphate. Reaction R01015 (tpiA), as in step 1 of reaction sequence 20.
Step 5: D-Glyceraldehyde 3-phosphate + Glycerone phosphate <=> D-Fructose 1,6-bisphosphate. D-Fructose 1,6-bisphosphate <=> Glycerone phosphate + D-Glyceraldehyde 3-phosphate (R01068, EC 4.1.2.13). Catalysed by fructose-bisphosphate aldolase, class II: fbaA (NCTC12227_00095).
Step 6: D-Fructose 1,6-bisphosphate <=> D-Fructose 6-phosphate. D-Fructose 1,6-bisphosphate + H2O <=> D-Fructose 6-phosphate + Orthophosphate (R00762, EC 3.1.3.11). Catalysed by fructose-1,6-bisphosphatase I: fbp_1 (NCTC12227_00963).
Step 7: D-Fructose 6-phosphate + D-Glyceraldehyde 3-phosphate <=> D-Erythrose 4-phosphate + D-Xylulose 5-phosphate. Reaction R01067 (tktA), as in step 8 of reaction sequence 3.
Step 8: D-Erythrose 4-phosphate + Glycerone phosphate <=> Sedoheptulose 1,7-bisphosphate. Sedoheptulose 1,7-bisphosphate <=> Glycerone phosphate + D-Erythrose 4-phosphate (R01829, EC 4.1.2.13). Catalysed by fructose-bisphosphate aldolase, class II: fbaA.
Step 9: From the product of step 7: D-Erythrose 4-phosphate + D-Fructose 6-phosphate <=> Sedoheptulose 7-phosphate + D-Glyceraldehyde 3-phosphate. Reaction R08575 (tal), as in step 7 of reaction sequence 3.
Step 10: From the product of step 8: Sedoheptulose 1,7-bisphosphate <=> Sedoheptulose 7-phosphate. Reaction R01845. No gene is listed for this step.
Step 11: Sedoheptulose 7-phosphate + D-Glyceraldehyde 3-phosphate <=> D-Ribose 5-phosphate + D-Xylulose 5-phosphate. Reaction R01641 (tktA), as in step 6 of reaction sequence 3.
Step 12: D-Ribose 5-phosphate <=> D-Ribulose 5-phosphate. Reaction R01056 (rpiA), as in step 5 of reaction sequence 3.
Step 13: From the product of step 11: D-Xylulose 5-phosphate <=> D-Ribulose 5-phosphate. Reaction R01529 (rpe), as in step 4 of reaction sequence 3.
Step 14: D-Ribulose 5-phosphate <=> D-Ribulose 1,5-bisphosphate. Reaction R01523. No gene is listed for this step.

Reaction sequence 50 (genes listed for only part of it):
Step 1: UDP-N-acetyl-alpha-D-glucosamine <=> UDP-3-O-(3-hydroxytetradecanoyl)-N-acetylglucosamine. (3R)-3-Hydroxytetradecanoyl-[acyl-carrier protein] + UDP-N-acetyl-alpha-D-glucosamine <=> Acyl-carrier protein + UDP-3-O-(3-hydroxytetradecanoyl)-N-acetylglucosamine (R04567, EC 2.3.1.129). Catalysed by UDP-N-acetylglucosamine acyltransferase: lpxA (NCTC12227_02116).
Step 2: UDP-3-O-(3-hydroxytetradecanoyl)-N-acetylglucosamine <=> UDP-3-O-(3-hydroxytetradecanoyl)-D-glucosamine. UDP-3-O-(3-hydroxytetradecanoyl)-N-acetylglucosamine + H2O <=> UDP-3-O-(3-hydroxytetradecanoyl)-D-glucosamine + Acetate (R04587, EC 3.5.1.108). Catalysed by UDP-3-O-[3-hydroxymyristoyl] N-acetylglucosamine deacetylase: lpxC (NCTC12227_01980).
Step 3: UDP-3-O-(3-hydroxytetradecanoyl)-D-glucosamine <=> UDP-2,3-bis(3-hydroxytetradecanoyl)glucosamine. UDP-3-O-(3-hydroxytetradecanoyl)-D-glucosamine + (3R)-3-Hydroxytetradecanoyl-[acyl-carrier protein] <=> UDP-2,3-bis(3-hydroxytetradecanoyl)glucosamine + Acyl-carrier protein (R04550, EC 2.3.1.191). Catalysed by UDP-3-O-[3-hydroxymyristoyl] glucosamine N-acyltransferase: lpxD (NCTC12227_02114).
Step 4: UDP-2,3-bis(3-hydroxytetradecanoyl)glucosamine <=> Lipid X. UDP-2,3-bis(3-hydroxytetradecanoyl)glucosamine + H2O <=> UMP + Lipid X (R04549, EC 3.6.1.54). Catalysed by UDP-2,3-diacylglucosamine hydrolase: lpxH (NCTC12227_01500).
Step 5: UDP-2,3-bis(3-hydroxytetradecanoyl)glucosamine + Lipid X <=> Lipid A disaccharide. UDP-2,3-bis(3-hydroxytetradecanoyl)glucosamine + Lipid X <=> UDP + Lipid A disaccharide (R04606, EC 2.4.1.182). Catalysed by lipid-A-disaccharide synthase: lpxB (NCTC12227_02052).
Step 6: Lipid A disaccharide <=> 2,3,2'3'-Tetrakis(3-hydroxytetradecanoyl)-D-glucosaminyl-1,6-beta-D-glucosamine 1,4'-bisphosphate. ATP + Lipid A disaccharide <=> ADP + 2,3,2'3'-Tetrakis(3-hydroxytetradecanoyl)-D-glucosaminyl-1,6-beta-D-glucosamine 1,4'-bisphosphate (R04657, EC 2.7.1.130). Catalysed by tetraacyldisaccharide 4'-kinase: lpxK (NCTC12227_00659).
Step 7: 2,3,2'3'-Tetrakis(3-hydroxytetradecanoyl)-D-glucosaminyl-1,6-beta-D-glucosamine 1,4'-bisphosphate <=> 3-Deoxy-D-manno-octulosonyl-lipid IV(A). 2,3,2'3'-Tetrakis(3-hydroxytetradecanoyl)-D-glucosaminyl-1,6-beta-D-glucosamine 1,4'-bisphosphate + CMP-3-deoxy-D-manno-octulosonate <=> 3-Deoxy-D-manno-octulosonyl-lipid IV(A) + CMP (R04658, EC 2.4.99.12). Catalysed by 3-deoxy-D-manno-octulosonic-acid transferase: waaA (NCTC12227_02100).
Step 8: 3-Deoxy-D-manno-octulosonyl-lipid IV(A) <=> KDO2-lipid IVA. 3-Deoxy-D-manno-octulosonyl-lipid IV(A) + CMP-3-deoxy-D-manno-octulosonate <=> KDO2-lipid IVA + CMP (R05074, EC 2.4.99.13). Catalysed by 3-deoxy-D-manno-octulosonic-acid transferase: waaA.
Step 9: KDO2-lipid IVA <=> Lauroyl-KDO2-lipid IV(A). Dodecanoyl-[acyl-carrier protein] + KDO2-lipid IVA <=> Lauroyl-KDO2-lipid IV(A) + Acyl-carrier protein (R05146, EC 2.3.1.241). Catalysed by Kdo2-lipid IVA lauroyltransferase/acyltransferase: htrB_1 (NCTC12227_00109), htrB_2 (NCTC12227_01640).
Step 10: Lauroyl-KDO2-lipid IV(A) <=> KDO2-lipid A. Reaction R05075. No gene is listed for this step.

Reaction sequence 51 (genes listed for only part of it):
Step 1: Acetyl-CoA <=> Pyruvate. Reaction R01196 or R10866. No gene is listed for this step.
Step 2: Pyruvate <=> Phosphoenolpyruvate. ATP + Pyruvate + H2O <=> AMP + Phosphoenolpyruvate + Orthophosphate (R00199, EC 2.7.9.2). Catalysed by pyruvate, water dikinase: ppsA (NCTC12227_01439).
Step 3: Phosphoenolpyruvate <=> Oxaloacetate. Orthophosphate + Oxaloacetate <=> H2O + Phosphoenolpyruvate + CO2 (R00345, EC 4.1.1.31). Catalysed by phosphoenolpyruvate carboxylase: ppc (NCTC12227_00288).
Step 4: Oxaloacetate <=> (S)-Malate. Reaction R00342 (mdh), as in step 10 of reaction sequence 4.
Step 5: (S)-Malate <=> Fumarate. Reaction R01082 (fumA), as in step 9 of reaction sequence 4.
Step 6: Fumarate <=> Succinate. Reaction R02164 (sdhA_2, sdhB_2, sdhC, sdhD, sdhA_1, sdhB_1, frdC, frdD), as in step 8 of reaction sequence 4.
Step 7: Succinate <=> Succinyl-CoA. Reaction R00405 (sucD, sucC), as in step 7 of reaction sequence 4.
Step 8: Succinyl-CoA <=> 2-Oxoglutarate. Reaction R01197. No gene is listed for this step.
Step 9: 2-Oxoglutarate <=> Isocitrate. Reaction R00267 (icd), as in step 3 of reaction sequence 4.
Step 10: Isocitrate <=> cis-Aconitate. Reaction R01900 (acnB), as in step 2 of reaction sequence 4.
Step 11: cis-Aconitate <=> Citrate. Reaction R01325 (acnB), as in step 2 of reaction sequence 4.
Step 12: Citrate <=> (3S)-Citryl-CoA. Reaction R01322. No gene is listed for this step.
Step 13: (3S)-Citryl-CoA <=> Oxaloacetate + Acetyl-CoA. Reaction R00354. No gene is listed for this step.

Reaction sequence 52 (genes listed for only part of it):
Step 1: GTP <=> 2,5-Diamino-6-(5-phospho-D-ribosylamino)pyrimidin-4(3H)-one. GTP + 4 H2O <=> Formate + 2,5-Diamino-6-(5-phospho-D-ribosylamino)pyrimidin-4(3H)-one + 2 Orthophosphate (R00425, EC 3.5.4.25). Catalysed by GTP cyclohydrolase II: ribA (NCTC12227_01229); 3,4-dihydroxy 2-butanone 4-phosphate synthase / GTP cyclohydrolase II: ribB (NCTC12227_01111).
Step 2: 2,5-Diamino-6-(5-phospho-D-ribosylamino)pyrimidin-4(3H)-one <=> 5-Amino-6-(5'-phosphoribosylamino)uracil. 2,5-Diamino-6-(5-phospho-D-ribosylamino)pyrimidin-4(3H)-one + H2O <=> 5-Amino-6-(5'-phosphoribosylamino)uracil + Ammonia (R03459, EC 3.5.4.26). Catalysed by diaminohydroxyphosphoribosylaminopyrimidine deaminase / 5-amino-6-(5-phosphoribosylamino)uracil reductase: ribD (NCTC12227_01669).
Step 3: 5-Amino-6-(5'-phosphoribosylamino)uracil <=> 5-Amino-6-(5'-phospho-D-ribitylamino)uracil. 5-Amino-6-(5'-phospho-D-ribitylamino)uracil + NADP+ <=> 5-Amino-6-(5'-phosphoribosylamino)uracil + NADPH + H+ (R03458, EC 1.1.1.193). Catalysed by diaminohydroxyphosphoribosylaminopyrimidine deaminase / 5-amino-6-(5-phosphoribosylamino)uracil reductase: ribD.
Step 4: 5-Amino-6-(5'-phospho-D-ribitylamino)uracil <=> 5-Amino-6-(1-D-ribitylamino)uracil. Reaction R07280. No gene is listed for this step.
Step 5: New starting compound: D-Ribulose 5-phosphate <=> L-3,4-Dihydroxybutan-2-one 4-phosphate. D-Ribulose 5-phosphate <=> L-3,4-Dihydroxybutan-2-one 4-phosphate + Formate (R07281, EC 4.1.99.12). Catalysed by 3,4-dihydroxy 2-butanone 4-phosphate synthase / GTP cyclohydrolase II: ribB.
Step 6: 5-Amino-6-(1-D-ribitylamino)uracil + L-3,4-Dihydroxybutan-2-one 4-phosphate <=> 6,7-Dimethyl-8-(D-ribityl)lumazine. 5-Amino-6-(1-D-ribitylamino)uracil + L-3,4-Dihydroxybutan-2-one 4-phosphate <=> 6,7-Dimethyl-8-(D-ribityl)lumazine + 2 H2O + Orthophosphate (R04457, EC 2.5.1.78). Catalysed by 6,7-dimethyl-8-ribityllumazine synthase: ribH (NCTC12227_01114).
Step 7: 6,7-Dimethyl-8-(D-ribityl)lumazine <=> Riboflavin. 2 6,7-Dimethyl-8-(D-ribityl)lumazine <=> Riboflavin + 5-Amino-6-(1-D-ribitylamino)uracil (R00066, EC 2.5.1.9). Catalysed by riboflavin synthase: ribE (NCTC12227_00775).
Step 8: Riboflavin <=> FMN. ATP + Riboflavin <=> ADP + FMN (R00549, EC 2.7.1.26). Catalysed by riboflavin kinase / FMN adenylyltransferase: ribF (NCTC12227_01349).
Step 9: FMN <=> FAD. ATP + FMN <=> Diphosphate + FAD (R00161, EC 2.7.7.2). Catalysed by riboflavin kinase / FMN adenylyltransferase: ribF.

Reaction sequence 53 (genes listed for only part of it):
Step 1: Chorismate <=> 4-Hydroxybenzoate. 4-Hydroxybenzoate + Pyruvate <=> Chorismate (R01302, EC 4.1.3.40). Catalysed by chorismate lyase: NCTC12227_00391.
Step 2: 4-Hydroxybenzoate + all-trans-Polyprenyl diphosphate <=> 4-Hydroxy-3-polyprenylbenzoate. all-trans-Polyprenyl diphosphate + 4-Hydroxybenzoate <=> 4-Hydroxy-3-polyprenylbenzoate + Diphosphate (R05000, EC 2.5.1.39). Catalysed by 4-hydroxybenzoate polyprenyltransferase: ubiA (NCTC12227_00392).
Step 3: 4-Hydroxy-3-polyprenylbenzoate <=> 2-Polyprenylphenol. 2-Polyprenylphenol + CO2 <=> 4-Hydroxy-3-polyprenylbenzoate (R04985, EC 4.1.1.98). Catalysed by 4-hydroxy-3-polyprenylbenzoate decarboxylase: ubiD (NCTC12227_01455); flavin prenyltransferase: NCTC12227_00611.
Step 4: 2-Polyprenylphenol <=> 2-Polyprenyl-6-hydroxyphenol. 2-Polyprenylphenol + NADPH + H+ + Oxygen <=> 2-Polyprenyl-6-hydroxyphenol + NADP+ + H2O (R08768, EC 1.14.13.240). Catalysed by 2-polyprenylphenol 6-hydroxylase: ubiF (NCTC12227_00554).
Step 5: 2-Polyprenyl-6-hydroxyphenol <=> 2-Polyprenyl-6-methoxyphenol. 2-Polyprenyl-6-hydroxyphenol + S-Adenosyl-L-methionine <=> 2-Polyprenyl-6-methoxyphenol + S-Adenosyl-L-homocysteine (R08769, EC 2.1.1.222). Catalysed by 2-polyprenyl-6-hydroxyphenyl methylase / 3-demethylubiquinone-9 3-methyltransferase: ubiG (NCTC12227_00123).
Step 6: 2-Polyprenyl-6-methoxyphenol <=> 2-Methoxy-6-all-trans-polyprenyl-1,4-benzoquinol. 2-Polyprenyl-6-methoxyphenol + Oxygen <=> 2-Methoxy-6-all-trans-polyprenyl-1,4-benzoquinol + H2O (R12658, EC 1.14.13.-). Catalysed by 2-octaprenyl-6-methoxyphenol hydroxylase: ubiH_1 (NCTC12227_01397).
Step 7: 2-Methoxy-6-all-trans-polyprenyl-1,4-benzoquinol <=> 5-Methoxy-2-methyl-3-(all-trans-polyprenyl)benzene-1,4-diol. S-Adenosyl-L-methionine + 2-Methoxy-6-all-trans-polyprenyl-1,4-benzoquinol <=> S-Adenosyl-L-homocysteine + 5-Methoxy-2-methyl-3-(all-trans-polyprenyl)benzene-1,4-diol (R09737, EC 2.1.1.201). Catalysed by demethylmenaquinone methyltransferase / 2-methoxy-6-polyprenyl-1,4-benzoquinol methylase: ubiE (NCTC12227_00925).
Step 8: 5-Methoxy-2-methyl-3-(all-trans-polyprenyl)benzene-1,4-diol <=> 3-Demethylubiquinol. Reaction R12067. No gene is listed for this step.
Step 9: 3-Demethylubiquinol <=> Ubiquinol. S-Adenosyl-L-methionine + 3-Demethylubiquinol <=> S-Adenosyl-L-homocysteine + Ubiquinol (R12657, EC 2.1.1.64). Catalysed by 2-polyprenyl-6-hydroxyphenyl methylase / 3-demethylubiquinone-9 3-methyltransferase: ubiG.

Reaction sequence 54 (genes listed for only part of it):
Step 1: L-Aspartate <=> 4-Phospho-L-aspartate. Reaction R00480 (lysC), as in step 1 of reaction sequence 8.
Step 2: 4-Phospho-L-aspartate <=> L-Aspartate 4-semialdehyde. Reaction R02291 (asd), as in step 2 of reaction sequence 8.
Step 3: L-Aspartate 4-semialdehyde <=> L-Homoserine. Reaction R01773 (hom), as in step 3 of reaction sequence 21. Alternatively: Reaction R01775 (hom), as in step 3 of reaction sequence 21.
Step 4: L-Homoserine <=> O-Succinyl-L-homoserine. Succinyl-CoA + L-Homoserine <=> CoA + O-Succinyl-L-homoserine (R01777, EC 2.3.1.46). Catalysed by homoserine O-acetyltransferase/O-succinyltransferase: metX (NCTC12227_00602).
Step 5: O-Succinyl-L-homoserine <=> L-Cystathionine. O-Succinyl-L-homoserine + L-Cysteine <=> L-Cystathionine + Succinate (R03260, EC 2.5.1.48). Catalysed by cystathionine gamma-synthase: metC (NCTC12227_00321).
Step 6: From the product of step 3: L-Homoserine <=> O-Phospho-L-homoserine. Reaction R01771 (thrB), as in step 4 of reaction sequence 21.
Step 7: O-Phospho-L-homoserine <=> L-Cystathionine. Reaction R13363. No gene is listed for this step.
Step 8: L-Cystathionine <=> L-Homocysteine. Reaction R01286. No gene is listed for this step.
Step 9: L-Homocysteine <=> L-Methionine. 5-Methyltetrahydropteroyltri-L-glutamate + L-Homocysteine <=> Tetrahydropteroyltri-L-glutamate + L-Methionine (R04405, EC 2.1.1.14). Catalysed by 5-methyltetrahydropteroyltriglutamate--homocysteine methyltransferase: metE (NCTC12227_02089).

Reaction sequence 55 (genes listed for only part of it):
Step 1: D-Glyceraldehyde 3-phosphate + Pyruvate <=> 1-Deoxy-D-xylulose 5-phosphate. Pyruvate + D-Glyceraldehyde 3-phosphate <=> 1-Deoxy-D-xylulose 5-phosphate + CO2 (R05636, EC 2.2.1.7). Catalysed by 1-deoxy-D-xylulose-5-phosphate synthase: dxs (NCTC12227_01639).
Step 2: 1-Deoxy-D-xylulose 5-phosphate <=> 2-C-Methyl-D-erythritol 4-phosphate. 2-C-Methyl-D-erythritol 4-phosphate + NADP+ <=> 1-Deoxy-D-xylulose 5-phosphate + NADPH + H+ (R05688, EC 1.1.1.267). Catalysed by 1-deoxy-D-xylulose-5-phosphate reductoisomerase: dxr (NCTC12227_02110).
Step 3: 2-C-Methyl-D-erythritol 4-phosphate <=> 4-(Cytidine 5'-diphospho)-2-C-methyl-D-erythritol. 2-C-Methyl-D-erythritol 4-phosphate + CTP <=> 4-(Cytidine 5'-diphospho)-2-C-methyl-D-erythritol + Diphosphate (R05633, EC 2.7.7.60). Catalysed by 2-C-methyl-D-erythritol 4-phosphate cytidylyltransferase: ispD (NCTC12227_01187).
Step 4: 4-(Cytidine 5'-diphospho)-2-C-methyl-D-erythritol <=> 2-Phospho-4-(cytidine 5'-diphospho)-2-C-methyl-D-erythritol. 4-(Cytidine 5'-diphospho)-2-C-methyl-D-erythritol + ATP <=> 2-Phospho-4-(cytidine 5'-diphospho)-2-C-methyl-D-erythritol + ADP (R05634, EC 2.7.1.148). Catalysed by 4-diphosphocytidyl-2-C-methyl-D-erythritol kinase: ipk (NCTC12227_01409).
Step 5: 2-Phospho-4-(cytidine 5'-diphospho)-2-C-methyl-D-erythritol <=> 2-C-Methyl-D-erythritol 2,4-cyclodiphosphate. 2-Phospho-4-(cytidine 5'-diphospho)-2-C-methyl-D-erythritol <=> 2-C-Methyl-D-erythritol 2,4-cyclodiphosphate + CMP (R05637, EC 4.6.1.12). Catalysed by 2-C-methyl-D-erythritol 2,4-cyclodiphosphate synthase: ispF (NCTC12227_00491).
Step 6: 2-C-Methyl-D-erythritol 2,4-cyclodiphosphate <=> 1-Hydroxy-2-methyl-2-butenyl 4-diphosphate. 2-C-Methyl-D-erythritol 2,4-cyclodiphosphate + 2 Reduced ferredoxin <=> 1-Hydroxy-2-methyl-2-butenyl 4-diphosphate + H2O + 2 Oxidized ferredoxin (R08689, EC 1.17.7.1). Catalysed by (E)-4-hydroxy-3-methylbut-2-enyl-diphosphate synthase: ispG (NCTC12227_00994). Alternatively: 1-Hydroxy-2-methyl-2-butenyl 4-diphosphate + H2O + Oxidized flavodoxin <=> 2-C-Methyl-D-erythritol 2,4-cyclodiphosphate + Reduced flavodoxin (R10859, EC 1.17.7.3). Catalysed by (E)-4-hydroxy-3-methylbut-2-enyl-diphosphate synthase: ispG.
Step 7: 1-Hydroxy-2-methyl-2-butenyl 4-diphosphate <=> Isopentenyl diphosphate. 1-Hydroxy-2-methyl-2-butenyl 4-diphosphate + 2 Reduced ferredoxin + 2 H+ <=> Isopentenyl diphosphate + 2 Oxidized ferredoxin + H2O (R05884, EC 1.17.7.4). Catalysed by 4-hydroxy-3-methylbut-2-en-1-yl diphosphate reductase: ispH (NCTC12227_01429).
Step 8: Isopentenyl diphosphate <=> Dimethylallyl diphosphate. Reaction R01123. No gene is listed for this step.

Reaction sequence 56 (genes listed for only part of it):
Step 1: Glycine <=> L-Serine. Reaction R00945 (glyA), as in step 1 of reaction sequence 31.
Step 2: L-Serine <=> Hydroxypyruvate. Reaction R00588. No gene is listed for this step.
Step 3: Hydroxypyruvate <=> D-Glycerate. D-Glycerate + NAD+ <=> Hydroxypyruvate + NADH + H+ (R01388, EC 1.1.1.29). Catalysed by glycerate dehydrogenase: NCTC12227_01977.
Step 4: D-Glycerate <=> 2-Phospho-D-glycerate. D-Glycerate + ATP <=> 2-Phospho-D-glycerate + ADP (R08572, EC 2.7.1.165). Catalysed by glycerate 2-kinase: glxK (NCTC12227_00953).
Step 5: 2-Phospho-D-glycerate <=> Phosphoenolpyruvate. Reaction R00658 (eno), as in step 5 of reaction sequence 20.
Step 6: Phosphoenolpyruvate <=> Oxaloacetate. Reaction R00345 (ppc), as in step 3 of reaction sequence 51.
Step 7: Oxaloacetate <=> (S)-Malate. Reaction R00342 (mdh), as in step 10 of reaction sequence 4.
Step 8: (S)-Malate <=> L-Malyl-CoA. Reaction R01256. No gene is listed for this step.

Name of this pathway: Metabolic pathways - Neisseria animaloris
KEGG pathway nani01100
